Organism: Homo sapiens

Associated metabolites:
PC(20:4(5E,8Z,12Z,14Z)-OH(11R)/16:0); PC(20:4(5E,8Z,12Z,14Z)-OH(11R)/16:1(9Z)); PC(20:4(5E,8Z,12Z,14Z)-OH(11R)/17:0); PC(20:4(5E,8Z,12Z,14Z)-OH(11R)/18:0); PC(20:4(5E,8Z,12Z,14Z)-OH(11R)/18:1(11Z)); PC(20:4(5E,8Z,12Z,14Z)-OH(11R)/18:1(9Z)); PC(20:4(5E,8Z,12Z,14Z)-OH(11R)/18:2(9Z,12Z)); PC(20:4(5E,8Z,12Z,14Z)-OH(11R)/18:3(6Z,9Z,12Z)); PC(20:4(5E,8Z,12Z,14Z)-OH(11R)/18:3(9Z,12Z,15Z)); PC(20:4(5E,8Z,12Z,14Z)-OH(11R)/18:4(6Z,9Z,12Z,15Z)); PC(20:4(5E,8Z,12Z,14Z)-OH(11R)/20:0); PC(20:4(5E,8Z,12Z,14Z)-OH(11R)/20:1(11Z)); PC(20:4(5E,8Z,12Z,14Z)-OH(11R)/20:2(11Z,14Z)); PC(20:4(5E,8Z,12Z,14Z)-OH(11R)/20:3(5Z,8Z,11Z)); PC(20:4(5E,8Z,12Z,14Z)-OH(11R)/20:3(8Z,11Z,14Z)); PC(20:4(5E,8Z,12Z,14Z)-OH(11R)/20:4(5Z,8Z,11Z,14Z)); PC(20:4(5E,8Z,12Z,14Z)-OH(11R)/20:4(8Z,11Z,14Z,17Z)); PC(20:4(5E,8Z,12Z,14Z)-OH(11R)/20:5(5Z,8Z,11Z,14Z,17Z)); PC(20:4(5E,8Z,12Z,14Z)-OH(11R)/22:0); PC(20:4(5E,8Z,12Z,14Z)-OH(11R)/22:1(13Z)); PC(20:4(5E,8Z,12Z,14Z)-OH(11R)/22:2(13Z,16Z)); PC(20:4(5E,8Z,12Z,14Z)-OH(11R)/22:3(10Z,13Z,16Z)); PC(20:4(5E,8Z,12Z,14Z)-OH(11R)/22:4(7Z,10Z,13Z,16Z)); PC(20:4(5E,8Z,12Z,14Z)-OH(11R)/22:5(4Z,7Z,10Z,13Z,16Z)); PC(20:4(5E,8Z,12Z,14Z)-OH(11R)/22:5(7Z,10Z,13Z,16Z,19Z)); PC(20:4(5E,8Z,12Z,14Z)-OH(11R)/22:6(4Z,7Z,10Z,13Z,16Z,19Z)); PC(20:4(5E,8Z,12Z,14Z)-OH(11R)/24:0); PC(20:4(5E,8Z,12Z,14Z)-OH(11R)/24:1(15Z)); PC(20:4(5E,8Z,12Z,14Z)-OH(11R)/2:0); PC(20:4(5E,8Z,12Z,14Z)-OH(11R)/DiMe(11,3)); PC(20:4(5E,8Z,12Z,14Z)-OH(11R)/DiMe(11,5)); PC(20:4(5E,8Z,12Z,14Z)-OH(11R)/DiMe(13,5)); PC(20:4(5E,8Z,12Z,14Z)-OH(11R)/DiMe(9,3)); PC(20:4(5E,8Z,12Z,14Z)-OH(11R)/DiMe(9,5)); PC(20:4(5E,8Z,12Z,14Z)-OH(11R)/P-16:0); PC(20:4(5E,8Z,12Z,14Z)-OH(11R)/P-18:0); PC(20:4(5E,8Z,12Z,14Z)-OH(11R)/P-18:1(11Z)); PC(20:4(5E,8Z,12Z,14Z)-OH(11R)/P-18:1(9Z)); PC(20:4(5Z,7E,11Z,14Z)-OH(9)/14:0); PC(20:4(5Z,7E,11Z,14Z)-OH(9)/14:1(9Z)); PC(20:4(5Z,7E,11Z,14Z)-OH(9)/15:0); PC(20:4(5Z,7E,11Z,14Z)-OH(9)/16:0); PC(20:4(5Z,7E,11Z,14Z)-OH(9)/16:1(9Z)); PC(20:4(5Z,7E,11Z,14Z)-OH(9)/17:0); PC(20:4(5Z,7E,11Z,14Z)-OH(9)/18:0); PC(20:4(5Z,7E,11Z,14Z)-OH(9)/18:1(11Z)); PC(20:4(5Z,7E,11Z,14Z)-OH(9)/18:1(9Z)); PC(20:4(5Z,7E,11Z,14Z)-OH(9)/18:2(9Z,12Z)); PC(20:4(5Z,7E,11Z,14Z)-OH(9)/18:3(6Z,9Z,12Z)); PC(20:4(5Z,7E,11Z,14Z)-OH(9)/18:3(9Z,12Z,15Z)); PC(20:4(5Z,7E,11Z,14Z)-OH(9)/18:4(6Z,9Z,12Z,15Z)); PC(20:4(5Z,7E,11Z,14Z)-OH(9)/20:0); PC(20:4(5Z,7E,11Z,14Z)-OH(9)/20:1(11Z)); PC(20:4(5Z,7E,11Z,14Z)-OH(9)/20:2(11Z,14Z)); PC(20:4(5Z,7E,11Z,14Z)-OH(9)/20:3(5Z,8Z,11Z)); PC(20:4(5Z,7E,11Z,14Z)-OH(9)/20:3(8Z,11Z,14Z)); PC(20:4(5Z,7E,11Z,14Z)-OH(9)/20:4(5Z,8Z,11Z,14Z)); PC(20:4(5Z,7E,11Z,14Z)-OH(9)/20:4(8Z,11Z,14Z,17Z)); PC(20:4(5Z,7E,11Z,14Z)-OH(9)/20:5(5Z,8Z,11Z,14Z,17Z)); PC(20:4(5Z,7E,11Z,14Z)-OH(9)/22:0); PC(20:4(5Z,7E,11Z,14Z)-OH(9)/22:1(13Z)); PC(20:4(5Z,7E,11Z,14Z)-OH(9)/22:2(13Z,16Z)); PC(20:4(5Z,7E,11Z,14Z)-OH(9)/22:3(10Z,13Z,16Z)); PC(20:4(5Z,7E,11Z,14Z)-OH(9)/22:4(7Z,10Z,13Z,16Z)); PC(20:4(5Z,7E,11Z,14Z)-OH(9)/22:5(4Z,7Z,10Z,13Z,16Z)); PC(20:4(5Z,7E,11Z,14Z)-OH(9)/22:5(7Z,10Z,13Z,16Z,19Z)); PC(20:4(5Z,7E,11Z,14Z)-OH(9)/22:6(4Z,7Z,10Z,13Z,16Z,19Z)); PC(20:4(5Z,7E,11Z,14Z)-OH(9)/24:0); PC(20:4(5Z,7E,11Z,14Z)-OH(9)/24:1(15Z)); PC(20:4(5Z,7E,11Z,14Z)-OH(9)/2:0); PC(20:4(5Z,7E,11Z,14Z)-OH(9)/DiMe(11,3)); PC(20:4(5Z,7E,11Z,14Z)-OH(9)/DiMe(11,5)); PC(20:4(5Z,7E,11Z,14Z)-OH(9)/DiMe(13,5)); PC(20:4(5Z,7E,11Z,14Z)-OH(9)/DiMe(9,3)); PC(20:4(5Z,7E,11Z,14Z)-OH(9)/DiMe(9,5)); PC(20:4(5Z,7E,11Z,14Z)-OH(9)/P-16:0); PC(20:4(5Z,7E,11Z,14Z)-OH(9)/P-18:0); PC(20:4(5Z,7E,11Z,14Z)-OH(9)/P-18:1(11Z)); PC(20:4(5Z,7E,11Z,14Z)-OH(9)/P-18:1(9Z)); PC(20:4(5Z,8Z,10E,14Z)-OH(12S)/14:0); PC(20:4(5Z,8Z,10E,14Z)-OH(12S)/14:1(9Z)); PC(20:4(5Z,8Z,10E,14Z)-OH(12S)/15:0); PC(20:4(5Z,8Z,10E,14Z)-OH(12S)/16:0); PC(20:4(5Z,8Z,10E,14Z)-OH(12S)/16:1(9Z)); PC(20:4(5Z,8Z,10E,14Z)-OH(12S)/17:0); PC(20:4(5Z,8Z,10E,14Z)-OH(12S)/18:0); PC(20:4(5Z,8Z,10E,14Z)-OH(12S)/18:1(11Z)); PC(20:4(5Z,8Z,10E,14Z)-OH(12S)/18:1(9Z)); PC(20:4(5Z,8Z,10E,14Z)-OH(12S)/18:2(9Z,12Z)); PC(20:4(5Z,8Z,10E,14Z)-OH(12S)/18:3(6Z,9Z,12Z)); PC(20:4(5Z,8Z,10E,14Z)-OH(12S)/18:3(9Z,12Z,15Z)); PC(20:4(5Z,8Z,10E,14Z)-OH(12S)/18:4(6Z,9Z,12Z,15Z)); PC(20:4(5Z,8Z,10E,14Z)-OH(12S)/20:0); PC(20:4(5Z,8Z,10E,14Z)-OH(12S)/20:1(11Z)); PC(20:4(5Z,8Z,10E,14Z)-OH(12S)/20:2(11Z,14Z)); PC(20:4(5Z,8Z,10E,14Z)-OH(12S)/20:3(5Z,8Z,11Z)); PC(20:4(5Z,8Z,10E,14Z)-OH(12S)/20:3(8Z,11Z,14Z)); PC(20:4(5Z,8Z,10E,14Z)-OH(12S)/20:4(5Z,8Z,11Z,14Z)); PC(20:4(5Z,8Z,10E,14Z)-OH(12S)/20:4(8Z,11Z,14Z,17Z)); PC(20:4(5Z,8Z,10E,14Z)-OH(12S)/20:5(5Z,8Z,11Z,14Z,17Z)); PC(20:4(5Z,8Z,10E,14Z)-OH(12S)/22:0); PC(20:4(5Z,8Z,10E,14Z)-OH(12S)/22:1(13Z)); PC(20:4(5Z,8Z,10E,14Z)-OH(12S)/22:2(13Z,16Z)); PC(20:4(5Z,8Z,10E,14Z)-OH(12S)/22:3(10Z,13Z,16Z)); PC(20:4(5Z,8Z,10E,14Z)-OH(12S)/22:4(7Z,10Z,13Z,16Z)); PC(20:4(5Z,8Z,10E,14Z)-OH(12S)/22:5(4Z,7Z,10Z,13Z,16Z)); PC(20:4(5Z,8Z,10E,14Z)-OH(12S)/22:5(7Z,10Z,13Z,16Z,19Z)); PC(20:4(5Z,8Z,10E,14Z)-OH(12S)/22:6(4Z,7Z,10Z,13Z,16Z,19Z)); PC(20:4(5Z,8Z,10E,14Z)-OH(12S)/24:0); PC(20:4(5Z,8Z,10E,14Z)-OH(12S)/24:1(15Z)); PC(20:4(5Z,8Z,10E,14Z)-OH(12S)/2:0); PC(20:4(5Z,8Z,10E,14Z)-OH(12S)/DiMe(11,3)); PC(20:4(5Z,8Z,10E,14Z)-OH(12S)/DiMe(11,5)); PC(20:4(5Z,8Z,10E,14Z)-OH(12S)/DiMe(13,5)); PC(20:4(5Z,8Z,10E,14Z)-OH(12S)/DiMe(9,3)); PC(20:4(5Z,8Z,10E,14Z)-OH(12S)/DiMe(9,5)); PC(20:4(5Z,8Z,10E,14Z)-OH(12S)/P-16:0); PC(20:4(5Z,8Z,10E,14Z)-OH(12S)/P-18:0); PC(20:4(5Z,8Z,10E,14Z)-OH(12S)/P-18:1(11Z)); PC(20:4(5Z,8Z,10E,14Z)-OH(12S)/P-18:1(9Z)); PC(20:4(5Z,8Z,11Z,13E)+=O(15)/14:0); PC(20:4(5Z,8Z,11Z,13E)+=O(15)/14:1(9Z)); PC(20:4(5Z,8Z,11Z,13E)+=O(15)/15:0); PC(20:4(5Z,8Z,11Z,13E)+=O(15)/16:0); PC(20:4(5Z,8Z,11Z,13E)+=O(15)/16:1(9Z)); PC(20:4(5Z,8Z,11Z,13E)+=O(15)/17:0); PC(20:4(5Z,8Z,11Z,13E)+=O(15)/18:0); PC(20:4(5Z,8Z,11Z,13E)+=O(15)/18:1(11Z)); PC(20:4(5Z,8Z,11Z,13E)+=O(15)/18:1(9Z)); PC(20:4(5Z,8Z,11Z,13E)+=O(15)/18:2(9Z,12Z)); PC(20:4(5Z,8Z,11Z,13E)+=O(15)/18:3(6Z,9Z,12Z)); PC(20:4(5Z,8Z,11Z,13E)+=O(15)/18:3(9Z,12Z,15Z)); PC(20:4(5Z,8Z,11Z,13E)+=O(15)/18:4(6Z,9Z,12Z,15Z)); PC(20:4(5Z,8Z,11Z,13E)+=O(15)/20:0); PC(20:4(5Z,8Z,11Z,13E)+=O(15)/20:1(11Z)); PC(20:4(5Z,8Z,11Z,13E)+=O(15)/20:2(11Z,14Z)); PC(20:4(5Z,8Z,11Z,13E)+=O(15)/20:3(5Z,8Z,11Z)); PC(20:4(5Z,8Z,11Z,13E)+=O(15)/20:3(8Z,11Z,14Z)); PC(20:4(5Z,8Z,11Z,13E)+=O(15)/20:4(5Z,8Z,11Z,14Z)); PC(20:4(5Z,8Z,11Z,13E)+=O(15)/20:4(8Z,11Z,14Z,17Z)); PC(20:4(5Z,8Z,11Z,13E)+=O(15)/20:5(5Z,8Z,11Z,14Z,17Z)); PC(20:4(5Z,8Z,11Z,13E)+=O(15)/22:0); PC(20:4(5Z,8Z,11Z,13E)+=O(15)/22:1(13Z)); PC(20:4(5Z,8Z,11Z,13E)+=O(15)/22:2(13Z,16Z)); PC(20:4(5Z,8Z,11Z,13E)+=O(15)/22:4(7Z,10Z,13Z,16Z)); PC(20:4(5Z,8Z,11Z,13E)+=O(15)/22:5(4Z,7Z,10Z,13Z,16Z)); PC(20:4(5Z,8Z,11Z,13E)+=O(15)/22:5(7Z,10Z,13Z,16Z,19Z)); PC(20:4(5Z,8Z,11Z,13E)+=O(15)/22:6(4Z,7Z,10Z,13Z,16Z,19Z)); PC(20:4(5Z,8Z,11Z,13E)+=O(15)/24:0); PC(20:4(5Z,8Z,11Z,13E)+=O(15)/24:1(15Z)); PC(20:4(5Z,8Z,11Z,13E)+=O(15)/2:0); PC(20:4(5Z,8Z,11Z,13E)+=O(15)/DiMe(11,3)); PC(20:4(5Z,8Z,11Z,13E)+=O(15)/DiMe(11,5)); PC(20:4(5Z,8Z,11Z,13E)+=O(15)/DiMe(13,5)); PC(20:4(5Z,8Z,11Z,13E)+=O(15)/DiMe(9,3)); PC(20:4(5Z,8Z,11Z,13E)+=O(15)/DiMe(9,5)); PC(20:4(5Z,8Z,11Z,13E)+=O(15)/P-16:0); PC(20:4(5Z,8Z,11Z,13E)+=O(15)/P-18:0); PC(20:4(5Z,8Z,11Z,13E)+=O(15)/P-18:1(11Z)); PC(20:4(5Z,8Z,11Z,13E)+=O(15)/P-18:1(9Z)); PC(20:4(5Z,8Z,11Z,13E)-OH(15S)/14:0); PC(20:4(5Z,8Z,11Z,13E)-OH(15S)/14:1(9Z)); PC(20:4(5Z,8Z,11Z,13E)-OH(15S)/15:0); PC(20:4(5Z,8Z,11Z,13E)-OH(15S)/16:0); PC(20:4(5Z,8Z,11Z,13E)-OH(15S)/16:1(9Z)); PC(20:4(5Z,8Z,11Z,13E)-OH(15S)/17:0); PC(20:4(5Z,8Z,11Z,13E)-OH(15S)/18:0); PC(20:4(5Z,8Z,11Z,13E)-OH(15S)/18:1(11Z)); PC(20:4(5Z,8Z,11Z,13E)-OH(15S)/18:1(9Z)); PC(20:4(5Z,8Z,11Z,13E)-OH(15S)/18:2(9Z,12Z)); PC(20:4(5Z,8Z,11Z,13E)-OH(15S)/18:3(6Z,9Z,12Z)); PC(20:4(5Z,8Z,11Z,13E)-OH(15S)/18:3(9Z,12Z,15Z)); PC(20:4(5Z,8Z,11Z,13E)-OH(15S)/18:4(6Z,9Z,12Z,15Z)); PC(20:4(5Z,8Z,11Z,13E)-OH(15S)/20:0); PC(20:4(5Z,8Z,11Z,13E)-OH(15S)/20:1(11Z)); PC(20:4(5Z,8Z,11Z,13E)-OH(15S)/20:2(11Z,14Z)); PC(20:4(5Z,8Z,11Z,13E)-OH(15S)/20:3(5Z,8Z,11Z)); PC(20:4(5Z,8Z,11Z,13E)-OH(15S)/20:3(8Z,11Z,14Z)); PC(20:4(5Z,8Z,11Z,13E)-OH(15S)/20:4(5Z,8Z,11Z,14Z)); PC(20:4(5Z,8Z,11Z,13E)-OH(15S)/20:4(8Z,11Z,14Z,17Z)); PC(20:4(5Z,8Z,11Z,13E)-OH(15S)/20:5(5Z,8Z,11Z,14Z,17Z)); PC(20:4(5Z,8Z,11Z,13E)-OH(15S)/22:0); PC(20:4(5Z,8Z,11Z,13E)-OH(15S)/22:1(13Z)); PC(20:4(5Z,8Z,11Z,13E)-OH(15S)/22:2(13Z,16Z)); PC(20:4(5Z,8Z,11Z,13E)-OH(15S)/22:3(10Z,13Z,16Z)); PC(20:4(5Z,8Z,11Z,13E)-OH(15S)/22:4(7Z,10Z,13Z,16Z)); PC(20:4(5Z,8Z,11Z,13E)-OH(15S)/22:5(4Z,7Z,10Z,13Z,16Z)); PC(20:4(5Z,8Z,11Z,13E)-OH(15S)/22:5(7Z,10Z,13Z,16Z,19Z)); PC(20:4(5Z,8Z,11Z,13E)-OH(15S)/22:6(4Z,7Z,10Z,13Z,16Z,19Z)); PC(20:4(5Z,8Z,11Z,13E)-OH(15S)/24:0); PC(20:4(5Z,8Z,11Z,13E)-OH(15S)/24:1(15Z)); PC(20:4(5Z,8Z,11Z,13E)-OH(15S)/2:0); PC(20:4(5Z,8Z,11Z,13E)-OH(15S)/DiMe(11,3)); PC(20:4(5Z,8Z,11Z,13E)-OH(15S)/DiMe(11,5)); PC(20:4(5Z,8Z,11Z,13E)-OH(15S)/DiMe(13,5)); PC(20:4(5Z,8Z,11Z,13E)-OH(15S)/DiMe(9,3)); PC(20:4(5Z,8Z,11Z,13E)-OH(15S)/DiMe(9,5)); PC(20:4(5Z,8Z,11Z,13E)-OH(15S)/P-16:0); PC(20:4(5Z,8Z,11Z,13E)-OH(15S)/P-18:0); PC(20:4(5Z,8Z,11Z,13E)-OH(15S)/P-18:1(11Z)); PC(20:4(5Z,8Z,11Z,13E)-OH(15S)/P-18:1(9Z)); PC(20:4(5Z,8Z,11Z,14Z)-OH(16R)/14:0); PC(20:4(5Z,8Z,11Z,14Z)-OH(16R)/14:1(9Z)); PC(20:4(5Z,8Z,11Z,14Z)-OH(16R)/15:0); PC(20:4(5Z,8Z,11Z,14Z)-OH(16R)/16:0); PC(20:4(5Z,8Z,11Z,14Z)-OH(16R)/16:1(9Z)); PC(20:4(5Z,8Z,11Z,14Z)-OH(16R)/17:0); PC(20:4(5Z,8Z,11Z,14Z)-OH(16R)/18:0); PC(20:4(5Z,8Z,11Z,14Z)-OH(16R)/18:1(11Z)); PC(20:4(5Z,8Z,11Z,14Z)-OH(16R)/18:1(9Z)); PC(20:4(5Z,8Z,11Z,14Z)-OH(16R)/18:2(9Z,12Z)); PC(20:4(5Z,8Z,11Z,14Z)-OH(16R)/18:3(6Z,9Z,12Z)); PC(20:4(5Z,8Z,11Z,14Z)-OH(16R)/18:3(9Z,12Z,15Z)); PC(20:4(5Z,8Z,11Z,14Z)-OH(16R)/18:4(6Z,9Z,12Z,15Z)); PC(20:4(5Z,8Z,11Z,14Z)-OH(16R)/20:0); PC(20:4(5Z,8Z,11Z,14Z)-OH(16R)/20:1(11Z)); PC(20:4(5Z,8Z,11Z,14Z)-OH(16R)/20:2(11Z,14Z)); PC(20:4(5Z,8Z,11Z,14Z)-OH(16R)/20:3(5Z,8Z,11Z)); PC(20:4(5Z,8Z,11Z,14Z)-OH(16R)/20:3(8Z,11Z,14Z)); PC(20:4(5Z,8Z,11Z,14Z)-OH(16R)/20:4(5Z,8Z,11Z,14Z)); PC(20:4(5Z,8Z,11Z,14Z)-OH(16R)/20:4(8Z,11Z,14Z,17Z)); PC(20:4(5Z,8Z,11Z,14Z)-OH(16R)/20:5(5Z,8Z,11Z,14Z,17Z)); PC(20:4(5Z,8Z,11Z,14Z)-OH(16R)/22:0); PC(20:4(5Z,8Z,11Z,14Z)-OH(16R)/22:1(13Z)); PC(20:4(5Z,8Z,11Z,14Z)-OH(16R)/22:2(13Z,16Z)); PC(20:4(5Z,8Z,11Z,14Z)-OH(16R)/22:3(10Z,13Z,16Z)); PC(20:4(5Z,8Z,11Z,14Z)-OH(16R)/22:4(7Z,10Z,13Z,16Z)); PC(20:4(5Z,8Z,11Z,14Z)-OH(16R)/22:5(4Z,7Z,10Z,13Z,16Z)); PC(20:4(5Z,8Z,11Z,14Z)-OH(16R)/22:5(7Z,10Z,13Z,16Z,19Z)); PC(20:4(5Z,8Z,11Z,14Z)-OH(16R)/22:6(4Z,7Z,10Z,13Z,16Z,19Z)); PC(20:4(5Z,8Z,11Z,14Z)-OH(16R)/24:0); PC(20:4(5Z,8Z,11Z,14Z)-OH(16R)/24:1(15Z)); PC(20:4(5Z,8Z,11Z,14Z)-OH(16R)/2:0); PC(20:4(5Z,8Z,11Z,14Z)-OH(16R)/DiMe(11,3)); PC(20:4(5Z,8Z,11Z,14Z)-OH(16R)/DiMe(11,5)); PC(20:4(5Z,8Z,11Z,14Z)-OH(16R)/DiMe(13,5)); PC(20:4(5Z,8Z,11Z,14Z)-OH(16R)/DiMe(9,3)); PC(20:4(5Z,8Z,11Z,14Z)-OH(16R)/DiMe(9,5)); PC(20:4(5Z,8Z,11Z,14Z)-OH(16R)/P-16:0); PC(20:4(5Z,8Z,11Z,14Z)-OH(16R)/P-18:0); PC(20:4(5Z,8Z,11Z,14Z)-OH(16R)/P-18:1(11Z)); PC(20:4(5Z,8Z,11Z,14Z)-OH(16R)/P-18:1(9Z)); PC(20:4(5Z,8Z,11Z,14Z)-OH(17)/14:0); PC(20:4(5Z,8Z,11Z,14Z)-OH(17)/14:1(9Z)); PC(20:4(5Z,8Z,11Z,14Z)-OH(17)/15:0); PC(20:4(5Z,8Z,11Z,14Z)-OH(17)/16:0); PC(20:4(5Z,8Z,11Z,14Z)-OH(17)/16:1(9Z)); PC(20:4(5Z,8Z,11Z,14Z)-OH(17)/17:0); PC(20:4(5Z,8Z,11Z,14Z)-OH(17)/18:0); PC(20:4(5Z,8Z,11Z,14Z)-OH(17)/18:1(11Z)); PC(20:4(5Z,8Z,11Z,14Z)-OH(17)/18:1(9Z)); PC(20:4(5Z,8Z,11Z,14Z)-OH(17)/18:2(9Z,12Z)); PC(20:4(5Z,8Z,11Z,14Z)-OH(17)/18:3(6Z,9Z,12Z)); PC(20:4(5Z,8Z,11Z,14Z)-OH(17)/18:3(9Z,12Z,15Z)); PC(20:4(5Z,8Z,11Z,14Z)-OH(17)/18:4(6Z,9Z,12Z,15Z)); PC(20:4(5Z,8Z,11Z,14Z)-OH(17)/20:0); PC(20:4(5Z,8Z,11Z,14Z)-OH(17)/20:1(11Z)); PC(20:4(5Z,8Z,11Z,14Z)-OH(17)/20:2(11Z,14Z)); PC(20:4(5Z,8Z,11Z,14Z)-OH(17)/20:3(5Z,8Z,11Z)); PC(20:4(5Z,8Z,11Z,14Z)-OH(17)/20:3(8Z,11Z,14Z)); PC(20:4(5Z,8Z,11Z,14Z)-OH(17)/20:4(5Z,8Z,11Z,14Z)); PC(20:4(5Z,8Z,11Z,14Z)-OH(17)/20:4(8Z,11Z,14Z,17Z)); PC(20:4(5Z,8Z,11Z,14Z)-OH(17)/20:5(5Z,8Z,11Z,14Z,17Z)); PC(20:4(5Z,8Z,11Z,14Z)-OH(17)/22:0); PC(20:4(5Z,8Z,11Z,14Z)-OH(17)/22:1(13Z)); PC(20:4(5Z,8Z,11Z,14Z)-OH(17)/22:2(13Z,16Z)); PC(20:4(5Z,8Z,11Z,14Z)-OH(17)/22:3(10Z,13Z,16Z)); PC(20:4(5Z,8Z,11Z,14Z)-OH(17)/22:4(7Z,10Z,13Z,16Z)); PC(20:4(5Z,8Z,11Z,14Z)-OH(17)/22:5(4Z,7Z,10Z,13Z,16Z)); PC(20:4(5Z,8Z,11Z,14Z)-OH(17)/22:5(7Z,10Z,13Z,16Z,19Z)); PC(20:4(5Z,8Z,11Z,14Z)-OH(17)/22:6(4Z,7Z,10Z,13Z,16Z,19Z)); PC(20:4(5Z,8Z,11Z,14Z)-OH(17)/24:0); PC(20:4(5Z,8Z,11Z,14Z)-OH(17)/24:1(15Z)); PC(20:4(5Z,8Z,11Z,14Z)-OH(17)/2:0); PC(20:4(5Z,8Z,11Z,14Z)-OH(17)/DiMe(11,3)); PC(20:4(5Z,8Z,11Z,14Z)-OH(17)/DiMe(11,5)); PC(20:4(5Z,8Z,11Z,14Z)-OH(17)/DiMe(13,5)); PC(20:4(5Z,8Z,11Z,14Z)-OH(17)/DiMe(9,3)); PC(20:4(5Z,8Z,11Z,14Z)-OH(17)/DiMe(9,5)); PC(20:4(5Z,8Z,11Z,14Z)-OH(17)/P-16:0); PC(20:4(5Z,8Z,11Z,14Z)-OH(17)/P-18:0); PC(20:4(5Z,8Z,11Z,14Z)-OH(17)/P-18:1(11Z)); PC(20:4(5Z,8Z,11Z,14Z)-OH(17)/P-18:1(9Z)); PC(20:4(5Z,8Z,11Z,14Z)-OH(18R)/14:0); PC(20:4(5Z,8Z,11Z,14Z)-OH(18R)/14:1(9Z)); PC(20:4(5Z,8Z,11Z,14Z)-OH(18R)/15:0); PC(20:4(5Z,8Z,11Z,14Z)-OH(18R)/16:0); PC(20:4(5Z,8Z,11Z,14Z)-OH(18R)/16:1(9Z)); PC(20:4(5Z,8Z,11Z,14Z)-OH(18R)/17:0); PC(20:4(5Z,8Z,11Z,14Z)-OH(18R)/18:0); PC(20:4(5Z,8Z,11Z,14Z)-OH(18R)/18:1(11Z)); PC(20:4(5Z,8Z,11Z,14Z)-OH(18R)/18:1(9Z)); PC(20:4(5Z,8Z,11Z,14Z)-OH(18R)/18:2(9Z,12Z)); PC(20:4(5Z,8Z,11Z,14Z)-OH(18R)/18:3(6Z,9Z,12Z)); PC(20:4(5Z,8Z,11Z,14Z)-OH(18R)/18:3(9Z,12Z,15Z)); PC(20:4(5Z,8Z,11Z,14Z)-OH(18R)/18:4(6Z,9Z,12Z,15Z)); PC(20:4(5Z,8Z,11Z,14Z)-OH(18R)/20:0); PC(20:4(5Z,8Z,11Z,14Z)-OH(18R)/20:1(11Z)); PC(20:4(5Z,8Z,11Z,14Z)-OH(18R)/20:2(11Z,14Z)); PC(20:4(5Z,8Z,11Z,14Z)-OH(18R)/20:3(5Z,8Z,11Z)); PC(20:4(5Z,8Z,11Z,14Z)-OH(18R)/20:3(8Z,11Z,14Z)); PC(20:4(5Z,8Z,11Z,14Z)-OH(18R)/20:4(5Z,8Z,11Z,14Z)); PC(20:4(5Z,8Z,11Z,14Z)-OH(18R)/20:4(8Z,11Z,14Z,17Z)); PC(20:4(5Z,8Z,11Z,14Z)-OH(18R)/20:5(5Z,8Z,11Z,14Z,17Z)); PC(20:4(5Z,8Z,11Z,14Z)-OH(18R)/22:0); PC(20:4(5Z,8Z,11Z,14Z)-OH(18R)/22:1(13Z)); PC(20:4(5Z,8Z,11Z,14Z)-OH(18R)/22:2(13Z,16Z)); PC(20:4(5Z,8Z,11Z,14Z)-OH(18R)/22:3(10Z,13Z,16Z)); PC(20:4(5Z,8Z,11Z,14Z)-OH(18R)/22:4(7Z,10Z,13Z,16Z)); PC(20:4(5Z,8Z,11Z,14Z)-OH(18R)/22:5(4Z,7Z,10Z,13Z,16Z)); PC(20:4(5Z,8Z,11Z,14Z)-OH(18R)/22:5(7Z,10Z,13Z,16Z,19Z)); PC(20:4(5Z,8Z,11Z,14Z)-OH(18R)/22:6(4Z,7Z,10Z,13Z,16Z,19Z)); PC(20:4(5Z,8Z,11Z,14Z)-OH(18R)/24:0); PC(20:4(5Z,8Z,11Z,14Z)-OH(18R)/24:1(15Z)); PC(20:4(5Z,8Z,11Z,14Z)-OH(18R)/2:0); PC(20:4(5Z,8Z,11Z,14Z)-OH(18R)/DiMe(11,3)); PC(20:4(5Z,8Z,11Z,14Z)-OH(18R)/DiMe(11,5)); PC(20:4(5Z,8Z,11Z,14Z)-OH(18R)/DiMe(13,5)); PC(20:4(5Z,8Z,11Z,14Z)-OH(18R)/DiMe(9,3)); PC(20:4(5Z,8Z,11Z,14Z)-OH(18R)/DiMe(9,5)); PC(20:4(5Z,8Z,11Z,14Z)-OH(18R)/P-16:0); PC(20:4(5Z,8Z,11Z,14Z)-OH(18R)/P-18:0); PC(20:4(5Z,8Z,11Z,14Z)-OH(18R)/P-18:1(11Z)); PC(20:4(5Z,8Z,11Z,14Z)-OH(18R)/P-18:1(9Z)); PC(20:4(5Z,8Z,11Z,14Z)-OH(19S)/14:0); PC(20:4(5Z,8Z,11Z,14Z)-OH(19S)/14:1(9Z)); PC(20:4(5Z,8Z,11Z,14Z)-OH(19S)/15:0); PC(20:4(5Z,8Z,11Z,14Z)-OH(19S)/16:0); PC(20:4(5Z,8Z,11Z,14Z)-OH(19S)/16:1(9Z)); PC(20:4(5Z,8Z,11Z,14Z)-OH(19S)/17:0); PC(20:4(5Z,8Z,11Z,14Z)-OH(19S)/18:0); PC(20:4(5Z,8Z,11Z,14Z)-OH(19S)/18:1(11Z)); PC(20:4(5Z,8Z,11Z,14Z)-OH(19S)/18:1(9Z)); PC(20:4(5Z,8Z,11Z,14Z)-OH(19S)/18:2(9Z,12Z)); PC(20:4(5Z,8Z,11Z,14Z)-OH(19S)/18:3(6Z,9Z,12Z)); PC(20:4(5Z,8Z,11Z,14Z)-OH(19S)/18:3(9Z,12Z,15Z)); PC(20:4(5Z,8Z,11Z,14Z)-OH(19S)/18:4(6Z,9Z,12Z,15Z)); PC(20:4(5Z,8Z,11Z,14Z)-OH(19S)/20:0); PC(20:4(5Z,8Z,11Z,14Z)-OH(19S)/20:1(11Z)); PC(20:4(5Z,8Z,11Z,14Z)-OH(19S)/20:2(11Z,14Z)); PC(20:4(5Z,8Z,11Z,14Z)-OH(19S)/20:3(5Z,8Z,11Z)); PC(20:4(5Z,8Z,11Z,14Z)-OH(19S)/20:3(8Z,11Z,14Z)); PC(20:4(5Z,8Z,11Z,14Z)-OH(19S)/20:4(5Z,8Z,11Z,14Z)); PC(20:4(5Z,8Z,11Z,14Z)-OH(19S)/20:4(8Z,11Z,14Z,17Z)); PC(20:4(5Z,8Z,11Z,14Z)-OH(19S)/20:5(5Z,8Z,11Z,14Z,17Z)); PC(20:4(5Z,8Z,11Z,14Z)-OH(19S)/22:0); PC(20:4(5Z,8Z,11Z,14Z)-OH(19S)/22:1(13Z)); PC(20:4(5Z,8Z,11Z,14Z)-OH(19S)/22:2(13Z,16Z)); PC(20:4(5Z,8Z,11Z,14Z)-OH(19S)/22:3(10Z,13Z,16Z)); PC(20:4(5Z,8Z,11Z,14Z)-OH(19S)/22:4(7Z,10Z,13Z,16Z)); PC(20:4(5Z,8Z,11Z,14Z)-OH(19S)/22:5(4Z,7Z,10Z,13Z,16Z)); PC(20:4(5Z,8Z,11Z,14Z)-OH(19S)/22:5(7Z,10Z,13Z,16Z,19Z)); PC(20:4(5Z,8Z,11Z,14Z)-OH(19S)/22:6(4Z,7Z,10Z,13Z,16Z,19Z)); PC(20:4(5Z,8Z,11Z,14Z)-OH(19S)/24:0); PC(20:4(5Z,8Z,11Z,14Z)-OH(19S)/24:1(15Z)); PC(20:4(5Z,8Z,11Z,14Z)-OH(19S)/2:0); PC(20:4(5Z,8Z,11Z,14Z)-OH(19S)/DiMe(11,3)); PC(20:4(5Z,8Z,11Z,14Z)-OH(19S)/DiMe(11,5)); PC(20:4(5Z,8Z,11Z,14Z)-OH(19S)/DiMe(13,5)); PC(20:4(5Z,8Z,11Z,14Z)-OH(19S)/DiMe(9,3)); PC(20:4(5Z,8Z,11Z,14Z)-OH(19S)/DiMe(9,5)); PC(20:4(5Z,8Z,11Z,14Z)-OH(19S)/P-16:0); PC(20:4(5Z,8Z,11Z,14Z)-OH(19S)/P-18:0); PC(20:4(5Z,8Z,11Z,14Z)-OH(19S)/P-18:1(11Z)); PC(20:4(5Z,8Z,11Z,14Z)-OH(19S)/P-18:1(9Z)); PC(20:4(5Z,8Z,11Z,14Z)-OH(20)/14:0); PC(20:4(5Z,8Z,11Z,14Z)-OH(20)/14:1(9Z)); PC(20:4(5Z,8Z,11Z,14Z)-OH(20)/15:0); PC(20:4(5Z,8Z,11Z,14Z)-OH(20)/16:0); PC(20:4(5Z,8Z,11Z,14Z)-OH(20)/16:1(9Z)); PC(20:4(5Z,8Z,11Z,14Z)-OH(20)/17:0); PC(20:4(5Z,8Z,11Z,14Z)-OH(20)/18:0); PC(20:4(5Z,8Z,11Z,14Z)-OH(20)/18:1(11Z)); PC(20:4(5Z,8Z,11Z,14Z)-OH(20)/18:1(9Z)); PC(20:4(5Z,8Z,11Z,14Z)-OH(20)/18:2(9Z,12Z)); PC(20:4(5Z,8Z,11Z,14Z)-OH(20)/18:3(6Z,9Z,12Z)); PC(20:4(5Z,8Z,11Z,14Z)-OH(20)/18:3(9Z,12Z,15Z)); PC(20:4(5Z,8Z,11Z,14Z)-OH(20)/18:4(6Z,9Z,12Z,15Z)); PC(20:4(5Z,8Z,11Z,14Z)-OH(20)/20:0); PC(20:4(5Z,8Z,11Z,14Z)-OH(20)/20:1(11Z)); PC(20:4(5Z,8Z,11Z,14Z)-OH(20)/20:2(11Z,14Z)); PC(20:4(5Z,8Z,11Z,14Z)-OH(20)/20:3(5Z,8Z,11Z)); PC(20:4(5Z,8Z,11Z,14Z)-OH(20)/20:3(8Z,11Z,14Z)); PC(20:4(5Z,8Z,11Z,14Z)-OH(20)/20:4(5Z,8Z,11Z,14Z)); PC(20:4(5Z,8Z,11Z,14Z)-OH(20)/20:4(8Z,11Z,14Z,17Z)); PC(20:4(5Z,8Z,11Z,14Z)-OH(20)/20:5(5Z,8Z,11Z,14Z,17Z)); PC(20:4(5Z,8Z,11Z,14Z)-OH(20)/22:0); PC(20:4(5Z,8Z,11Z,14Z)-OH(20)/22:1(13Z)); PC(20:4(5Z,8Z,11Z,14Z)-OH(20)/22:2(13Z,16Z)); PC(20:4(5Z,8Z,11Z,14Z)-OH(20)/22:3(10Z,13Z,16Z)); PC(20:4(5Z,8Z,11Z,14Z)-OH(20)/22:4(7Z,10Z,13Z,16Z)); PC(20:4(5Z,8Z,11Z,14Z)-OH(20)/22:5(4Z,7Z,10Z,13Z,16Z)); PC(20:4(5Z,8Z,11Z,14Z)-OH(20)/22:5(7Z,10Z,13Z,16Z,19Z)); PC(20:4(5Z,8Z,11Z,14Z)-OH(20)/22:6(4Z,7Z,10Z,13Z,16Z,19Z)); PC(20:4(5Z,8Z,11Z,14Z)-OH(20)/24:0); PC(20:4(5Z,8Z,11Z,14Z)-OH(20)/24:1(15Z)); PC(20:4(5Z,8Z,11Z,14Z)-OH(20)/2:0); PC(20:4(5Z,8Z,11Z,14Z)-OH(20)/DiMe(11,3)); PC(20:4(5Z,8Z,11Z,14Z)-OH(20)/DiMe(11,5)); PC(20:4(5Z,8Z,11Z,14Z)-OH(20)/DiMe(13,5)); PC(20:4(5Z,8Z,11Z,14Z)-OH(20)/DiMe(9,3)); PC(20:4(5Z,8Z,11Z,14Z)-OH(20)/DiMe(9,5)); PC(20:4(5Z,8Z,11Z,14Z)-OH(20)/P-16:0); PC(20:4(5Z,8Z,11Z,14Z)-OH(20)/P-18:0); PC(20:4(5Z,8Z,11Z,14Z)-OH(20)/P-18:1(11Z)); PC(20:4(5Z,8Z,11Z,14Z)-OH(20)/P-18:1(9Z)); PC(20:4(5Z,8Z,11Z,14Z)/18:1(12Z)-2OH(9,10)); PC(20:4(5Z,8Z,11Z,14Z)/18:1(12Z)-O(9S,10R)); PC(20:4(5Z,8Z,11Z,14Z)/18:1(9Z)-O(12,13)); PC(20:4(5Z,8Z,11Z,14Z)/18:2(10E,12Z)+=O(9)); PC(20:4(5Z,8Z,11Z,14Z)/18:2(9Z,11E)+=O(13)); PC(20:4(5Z,8Z,11Z,14Z)/18:3(10,12,15)-OH(9)); PC(20:4(5Z,8Z,11Z,14Z)/18:3(9,11,15)-OH(13)); PC(20:4(5Z,8Z,11Z,14Z)/20:3(5Z,11Z,14Z)-O(8,9)); PC(20:4(5Z,8Z,11Z,14Z)/20:3(5Z,8Z,11Z)-O(14R,15S)); PC(20:4(5Z,8Z,11Z,14Z)/20:3(5Z,8Z,14Z)-O(11S,12R)); PC(20:4(5Z,8Z,11Z,14Z)/20:3(6,8,11)-OH(5)); PC(20:4(5Z,8Z,11Z,14Z)/20:3(8Z,11Z,14Z)-2OH(5,6)); PC(20:4(5Z,8Z,11Z,14Z)/20:3(8Z,11Z,14Z)-O(5,6)); PC(20:4(5Z,8Z,11Z,14Z)/20:4(5E,8Z,12Z,14Z)-OH(11R)); PC(20:4(5Z,8Z,11Z,14Z)/20:4(5Z,7E,11Z,14Z)-OH(9)); PC(20:4(5Z,8Z,11Z,14Z)/20:4(5Z,8Z,10E,14Z)-OH(12S)); PC(20:4(5Z,8Z,11Z,14Z)/20:4(5Z,8Z,11Z,13E)+=O(15)); PC(20:4(5Z,8Z,11Z,14Z)/20:4(5Z,8Z,11Z,13E)-OH(15S)); PC(20:4(5Z,8Z,11Z,14Z)/20:4(5Z,8Z,11Z,14Z)-OH(16R)); PC(20:4(5Z,8Z,11Z,14Z)/20:4(5Z,8Z,11Z,14Z)-OH(17)); PC(20:4(5Z,8Z,11Z,14Z)/20:4(5Z,8Z,11Z,14Z)-OH(18R)); PC(20:4(5Z,8Z,11Z,14Z)/20:4(5Z,8Z,11Z,14Z)-OH(19S)); PC(20:4(5Z,8Z,11Z,14Z)/20:4(5Z,8Z,11Z,14Z)-OH(20)); PC(20:4(5Z,8Z,11Z,14Z)/20:4(6E,8Z,11Z,13E)-2OH(5S,15S)); PC(20:4(5Z,8Z,11Z,14Z)/20:4(6E,8Z,11Z,14Z)+=O(5)); PC(20:4(5Z,8Z,11Z,14Z)/20:4(6E,8Z,11Z,14Z)-OH(5S)); PC(20:4(5Z,8Z,11Z,14Z)/20:4(6Z,8E,10E,14Z)-2OH(5S,12R)); PC(20:4(5Z,8Z,11Z,14Z)/20:4(7E,9E,11Z,13E)-3OH(5S,6R,15S)); PC(20:4(5Z,8Z,11Z,14Z)/20:4(8Z,11Z,14Z,17Z)-2OH(5S,6R)); PC(20:4(5Z,8Z,11Z,14Z)/20:5(5Z,8Z,10E,14Z,17Z)-OH(12)); PC(20:4(5Z,8Z,11Z,14Z)/20:5(5Z,8Z,11Z,14Z,16E)-OH(18)); PC(20:4(5Z,8Z,11Z,14Z)/20:5(5Z,8Z,11Z,14Z,16E)-OH(18R)); PC(20:4(5Z,8Z,11Z,14Z)/20:5(6E,8Z,11Z,14Z,17Z)-OH(5)); PC(20:4(5Z,8Z,11Z,14Z)/20:5(7Z,9Z,11E,13E,17Z)-3OH(5,6,15)); PC(20:4(5Z,8Z,11Z,14Z)/22:5(4Z,7Z,10Z,13Z,19Z)-O(16,17)); PC(20:4(5Z,8Z,11Z,14Z)/22:6(4Z,7Z,10Z,12E,16Z,19Z)-OH(14)); PC(20:4(5Z,8Z,11Z,14Z)/22:6(4Z,7Z,10Z,13E,15E,19Z)-OH(17)); PC(20:4(5Z,8Z,11Z,14Z)/22:6(4Z,7Z,11E,13Z,15E,19Z)-2OH(10S,17)); PC(20:4(5Z,8Z,11Z,14Z)/22:6(4Z,8Z,10Z,13Z,16Z,19Z)-OH(7)); PC(20:4(5Z,8Z,11Z,14Z)/22:6(5Z,7Z,10Z,13Z,16Z,19Z)-OH(4)); PC(20:4(5Z,8Z,11Z,14Z)/22:6(5Z,8E,10Z,13Z,15E,19Z)-2OH(7S, 17S)); PC(20:4(5Z,8Z,11Z,14Z)/5-iso PGF2VI); PC(20:4(5Z,8Z,11Z,14Z)/6 keto-PGF1alpha); PC(20:4(5Z,8Z,11Z,14Z)/LTE4); PC(20:4(5Z,8Z,11Z,14Z)/PGD1); PC(20:4(5Z,8Z,11Z,14Z)/PGD2); PC(20:4(5Z,8Z,11Z,14Z)/PGE1); PC(20:4(5Z,8Z,11Z,14Z)/PGE2); PC(20:4(5Z,8Z,11Z,14Z)/PGF1alpha); PC(20:4(5Z,8Z,11Z,14Z)/PGF2alpha); PC(20:4(5Z,8Z,11Z,14Z)/PGJ2); PC(20:4(5Z,8Z,11Z,14Z)/TXB2); PC(20:4(6E,8Z,11Z,13E)-2OH(5S,15S)/14:0); PC(20:4(6E,8Z,11Z,13E)-2OH(5S,15S)/14:1(9Z)); PC(20:4(6E,8Z,11Z,13E)-2OH(5S,15S)/15:0); PC(20:4(6E,8Z,11Z,13E)-2OH(5S,15S)/16:0); PC(20:4(6E,8Z,11Z,13E)-2OH(5S,15S)/16:1(9Z)); PC(20:4(6E,8Z,11Z,13E)-2OH(5S,15S)/17:0); PC(20:4(6E,8Z,11Z,13E)-2OH(5S,15S)/18:0); PC(20:4(6E,8Z,11Z,13E)-2OH(5S,15S)/18:1(11Z)); PC(20:4(6E,8Z,11Z,13E)-2OH(5S,15S)/18:1(9Z)); PC(20:4(6E,8Z,11Z,13E)-2OH(5S,15S)/18:2(9Z,12Z)); PC(20:4(6E,8Z,11Z,13E)-2OH(5S,15S)/18:3(6Z,9Z,12Z)); PC(20:4(6E,8Z,11Z,13E)-2OH(5S,15S)/18:3(9Z,12Z,15Z)); PC(20:4(6E,8Z,11Z,13E)-2OH(5S,15S)/18:4(6Z,9Z,12Z,15Z)); PC(20:4(6E,8Z,11Z,13E)-2OH(5S,15S)/20:0); PC(20:4(6E,8Z,11Z,13E)-2OH(5S,15S)/20:1(11Z)); PC(20:4(6E,8Z,11Z,13E)-2OH(5S,15S)/20:2(11Z,14Z)); PC(20:4(6E,8Z,11Z,13E)-2OH(5S,15S)/20:3(5Z,8Z,11Z)); PC(20:4(6E,8Z,11Z,13E)-2OH(5S,15S)/20:3(8Z,11Z,14Z)); PC(20:4(6E,8Z,11Z,13E)-2OH(5S,15S)/20:4(5Z,8Z,11Z,14Z)); PC(20:4(6E,8Z,11Z,13E)-2OH(5S,15S)/20:4(8Z,11Z,14Z,17Z)); PC(20:4(6E,8Z,11Z,13E)-2OH(5S,15S)/20:5(5Z,8Z,11Z,14Z,17Z)); PC(20:4(6E,8Z,11Z,13E)-2OH(5S,15S)/22:0); PC(20:4(6E,8Z,11Z,13E)-2OH(5S,15S)/22:1(13Z)); PC(20:4(6E,8Z,11Z,13E)-2OH(5S,15S)/22:2(13Z,16Z)); PC(20:4(6E,8Z,11Z,13E)-2OH(5S,15S)/22:3(10Z,13Z,16Z)); PC(20:4(6E,8Z,11Z,13E)-2OH(5S,15S)/22:4(7Z,10Z,13Z,16Z)); PC(20:4(6E,8Z,11Z,13E)-2OH(5S,15S)/22:5(4Z,7Z,10Z,13Z,16Z)); PC(20:4(6E,8Z,11Z,13E)-2OH(5S,15S)/22:5(7Z,10Z,13Z,16Z,19Z)); PC(20:4(6E,8Z,11Z,13E)-2OH(5S,15S)/22:6(4Z,7Z,10Z,13Z,16Z,19Z)); PC(20:4(6E,8Z,11Z,13E)-2OH(5S,15S)/24:0); PC(20:4(6E,8Z,11Z,13E)-2OH(5S,15S)/24:1(15Z)); PC(20:4(6E,8Z,11Z,13E)-2OH(5S,15S)/2:0); PC(20:4(6E,8Z,11Z,13E)-2OH(5S,15S)/DiMe(11,3)); PC(20:4(6E,8Z,11Z,13E)-2OH(5S,15S)/DiMe(11,5)); PC(20:4(6E,8Z,11Z,13E)-2OH(5S,15S)/DiMe(13,5)); PC(20:4(6E,8Z,11Z,13E)-2OH(5S,15S)/DiMe(9,3)); PC(20:4(6E,8Z,11Z,13E)-2OH(5S,15S)/DiMe(9,5)); PC(20:4(6E,8Z,11Z,13E)-2OH(5S,15S)/P-16:0); PC(20:4(6E,8Z,11Z,13E)-2OH(5S,15S)/P-18:0); PC(20:4(6E,8Z,11Z,13E)-2OH(5S,15S)/P-18:1(11Z)); PC(20:4(6E,8Z,11Z,13E)-2OH(5S,15S)/P-18:1(9Z)); PC(20:4(6E,8Z,11Z,14Z)+=O(5)/14:0); PC(20:4(6E,8Z,11Z,14Z)+=O(5)/14:1(9Z)); PC(20:4(6E,8Z,11Z,14Z)+=O(5)/15:0); PC(20:4(6E,8Z,11Z,14Z)+=O(5)/16:0); PC(20:4(6E,8Z,11Z,14Z)+=O(5)/16:1(9Z)); PC(20:4(6E,8Z,11Z,14Z)+=O(5)/17:0); PC(20:4(6E,8Z,11Z,14Z)+=O(5)/18:0); PC(20:4(6E,8Z,11Z,14Z)+=O(5)/18:1(11Z)); PC(20:4(6E,8Z,11Z,14Z)+=O(5)/18:1(9Z)); PC(20:4(6E,8Z,11Z,14Z)+=O(5)/18:2(9Z,12Z)); PC(20:4(6E,8Z,11Z,14Z)+=O(5)/18:3(6Z,9Z,12Z)); PC(20:4(6E,8Z,11Z,14Z)+=O(5)/18:3(9Z,12Z,15Z)); PC(20:4(6E,8Z,11Z,14Z)+=O(5)/18:4(6Z,9Z,12Z,15Z)); PC(20:4(6E,8Z,11Z,14Z)+=O(5)/20:0); PC(20:4(6E,8Z,11Z,14Z)+=O(5)/20:1(11Z)); PC(20:4(6E,8Z,11Z,14Z)+=O(5)/20:2(11Z,14Z)); PC(20:4(6E,8Z,11Z,14Z)+=O(5)/20:3(5Z,8Z,11Z)); PC(20:4(6E,8Z,11Z,14Z)+=O(5)/20:3(8Z,11Z,14Z)); PC(20:4(6E,8Z,11Z,14Z)+=O(5)/20:4(5Z,8Z,11Z,14Z)); PC(20:4(6E,8Z,11Z,14Z)+=O(5)/20:4(8Z,11Z,14Z,17Z)); PC(20:4(6E,8Z,11Z,14Z)+=O(5)/20:5(5Z,8Z,11Z,14Z,17Z))

Protein: Multidrug resistance protein 3 (gene ABCB4, UniProt P21439, HMDBP01901, locus 7q21.1); also called ATP-binding cassette sub-family B member 4, P-glycoprotein 3 (part 5 of 10)